SRR9220645.asm1 (Gibbons-Lab/2021_microbiome_course_data): Central Metabolism
Organism: an organism or community that the file does not name
5 reactions and 3 genes.
The model file names no subsystems; reactions are grouped by the subsystem or pathway that their identifiers have in BiGG, VMH, KEGG or MetaCyc, so a group may be only a fragment of its pathway.

- 3-Hydroxypropanal + H+ + Nicotinamide adenine dinucleotide - reduced ⇌ 1,3-Propanediol + Nicotinamide adenine dinucleotide in the cytosol. 1,3-propanediol dehydrogenase (EC 1.1.1.202), encoded by k141_82_11. Rhea 23188, 23189; KEGG R03119; MetaNetX MNXR94691.
- 2 H+ [periplasm] + Menaquinone 8 [cytosol] + Succinate [cytosol] → Fumarate [cytosol] + 2 H+ [cytosol] + Menaquinol 8 [cytosol]. Fumarate reductase / succinate dehydrogenase (irreversible) (periplasmic, membrane potential dissipating), encoded by k141_122_39. MetaNetX MNXR99638.
- Flavin adenine dinucleotide oxidized + Glycerol 3-phosphate ⇌ Dihydroxyacetone phosphate + Flavin adenine dinucleotide reduced in the cytosol. Glycerol-3-phosphate dehydrogenase (FAD) (EC 1.1.5.3, 1.1.99.5), encoded by k141_98_5. Rhea 31283, 31284; KEGG R00848; MetaNetX MNXR99875.
- Butanoyl-CoA ⇌ Isobutyryl-CoA in the cytosol. Isobutyryl-CoA mutase (EC 5.4.99.13), no gene assigned. Rhea 13141, 13142; KEGG R01181; MetaNetX MNXR100777.
- Myo-Inositol + Nicotinamide adenine dinucleotide → 2-Inosose + H+ + Nicotinamide adenine dinucleotide - reduced in the cytosol. Inositol 2-dehydrogenase (EC 1.1.1.18), no gene assigned. Rhea 16949, 16950; KEGG R01183; MetaNetX MNXR100842.